Cardiolipin Biosynthesis CL(i-12:0/14:0/24:0/24:0) (SMP0231062)

Organism: Homo sapiens
Category: Metabolite Pathway / Metabolic

Description:
Cardiolipin (CL) is an important component of the inner mitochondrial membrane where it constitutes about 20% of the total lipid composition. It is essential for the optimal function of numerous enzymes that are involved in mitochondrial energy metabolism (Wikipedia). Cardiolipin biosynthesis occurs mainly in the mitochondria, but there also exists an alternative synthesis route for CDP-diacylglycerol that takes place in the endoplasmic reticulum. This second route may supplement this pathway. All membrane-localized enzymes are coloured dark green in the image. First, dihydroxyacetone phosphate (or glycerone phosphate) from glycolysis is used by the cytosolic enzyme glycerol-3-phosphate dehydrogenase [NAD(+)] to synthesize sn-glycerol 3-phosphate. Second, the mitochondrial outer membrane enzyme glycerol-3-phosphate acyltransferase esterifies an acyl-group to the sn-1 position of sn-glycerol 3-phosphate to form 1-acyl-sn-glycerol 3-phosphate (lysophosphatidic acid or LPA). Third, the enzyme 1-acyl-sn-glycerol-3-phosphate acyltransferase converts LPA into phosphatidic acid (PA or 1,2-diacyl-sn-glycerol 3-phosphate) by esterifying an acyl-group to the sn-2 position of the glycerol backbone. PA is then transferred to the inner mitochondrial membrane to continue cardiolipin synthesis. Fourth, magnesium-dependent phosphatidate cytidylyltransferase catalyzes the conversion of PA into CDP-diacylglycerol. Fifth, CDP-diacylglycerol--glycerol-3-phosphate 3-phosphatidyltransferase synthesizes phosphatidylglycerophosphate (PGP). Sixth, phosphatidylglycerophosphatase and protein-tyrosine phosphatase dephosphorylates PGP to form phosphatidylglycerol (PG). Last, cardiolipin synthase catalyzes the synthesis of cardiolipin by transferring a phosphatidyl group from a second CDP-diacylglycerol to PG. It requires a divalent metal cation cofactor.

Proteins:
Glycerol-3-phosphate dehydrogenase [NAD(+)], cytoplasmic (GPD1, P21695); 1-Acyl-sn-glycerol-3-phosphate acyltransferase epsilon (AGPAT5, Q9NUQ2); Phosphatidate cytidylyltransferase 2 (CDS2, O95674); CDP-diacylglycerol--glycerol-3-phosphate 3-phosphatidyltransferase, mitochondrial (PGS1, Q32NB8); Phosphatidylglycerophosphatase and protein-tyrosine phosphatase 1 (PTPMT1, Q8WUK0); Cardiolipin synthase (CRLS1, Q9UJA2); Glycerol-3-phosphate acyltransferase

Genes in the diagram:
GPAM

Metabolites:
CDP-DG(24:0/24:0); Coenzyme A; Cytidine monophosphate; Cytidine triphosphate; Dihydroxyacetone phosphate; Glycerol 3-phosphate; Hydrogen Ion; Isododecanoyl-CoA; LysoPA(i-12:0/0:0); NAD; NADH; PG(16:0/16:0); Phosphate; Pyrophosphate; Tetradecanoyl-CoA ; Water

Reactions among these elements:
1. Dihydroxyacetone phosphate + NADH => Glycerol 3-phosphate + NAD; catalyst: Glycerol-3-phosphate dehydrogenase [NAD(+)], cytoplasmic (GPD1)
2. Isododecanoyl-CoA + Glycerol 3-phosphate => Coenzyme A + LysoPA(i-12:0/0:0); catalyst: Glycerol-3-phosphate acyltransferase (GPAM)

References:
PMID 16678169, PMID 21173190, PMID 22409430, PMID 16460752, PMID 24549054, PMID 7772607, PMID 14702039, PMID 17974005